EMBL GEMs Succinivibrio dextrinosolvens DSM 3072: Transport, Inner Membrane
Organism: Succinivibrio dextrinosolvens DSM 3072
165 reactions and 57 genes.
The model file names no subsystems; reactions are grouped by the subsystem or pathway that their identifiers have in BiGG, VMH, KEGG or MetaCyc, so a group may be only a fragment of its pathway.

1. 1,2 diacylglycerol transport via flipping (periplasm to cytoplasm, n-C12:0)
   1,2-Diacyl-sn-glycerol (didodecanoyl, n-C12:0) [periplasm] => 1,2-Diacyl-sn-glycerol (didodecanoyl, n-C12:0) [cytosol]

2. 1,2 diacylglycerol transport via flipping (periplasm to cytoplasm, n-C14:0)
   1,2-Diacyl-sn-glycerol (ditetradecanoyl, n-C14:0) [periplasm] => 1,2-Diacyl-sn-glycerol (ditetradecanoyl, n-C14:0) [cytosol]

3. 1,2 diacylglycerol transport via flipping (periplasm to cytoplasm, n-C14:1)
   1,2-Diacyl-sn-glycerol (ditetradec-7-enoyl, n-C14:1) [periplasm] => 1,2-Diacyl-sn-glycerol (ditetradec-7-enoyl, n-C14:1) [cytosol]

4. 1,2 diacylglycerol transport via flipping (periplasm to cytoplasm, n-C16:0)
   1,2-Diacyl-sn-glycerol (dihexadecanoyl, n-C16:0) [periplasm] => 1,2-Diacyl-sn-glycerol (dihexadecanoyl, n-C16:0) [cytosol]

5. 1,2 diacylglycerol transport via flipping (periplasm to cytoplasm, n-C16:1)
   1,2-Diacyl-sn-glycerol (dihexadec-9-enoyl, n-C16:1) [periplasm] => 1,2-Diacyl-sn-glycerol (dihexadec-9-enoyl, n-C16:1) [cytosol]

6. 1,2 diacylglycerol transport via flipping (periplasm to cytoplasm, n-C18:0)
   1,2-Diacyl-sn-glycerol (dioctadecanoyl, n-C18:0) [periplasm] => 1,2-Diacyl-sn-glycerol (dioctadecanoyl, n-C18:0) [cytosol]

7. 1,2 diacylglycerol transport via flipping (periplasm to cytoplasm, n-C18:1)
   1,2-Diacyl-sn-glycerol (dioctadec-11-enoyl, n-C18:1) [periplasm] => 1,2-Diacyl-sn-glycerol (dioctadec-11-enoyl, n-C18:1) [cytosol]

8. (S)-Propane-1,2-diol facilitated transport (periplasm)
   (S)-Propane-1,2-diol [periplasm] <=> (S)-Propane-1,2-diol [cytosol]

9. 1,4-alpha-D-glucan transport via ABC system (periplasm)
   ATP [cytosol] + H2O [cytosol] + 1,4-alpha-D-glucan [periplasm] => 1,4-alpha-D-glucan [cytosol] + ADP [cytosol] + H+ [cytosol] + Phosphate [cytosol]
   Genes: WP_078929177.1 and WP_078929178.1 and WP_078929179.1 and WP_078929193.1

10. 2-Acyl-sn-glycero-3-phosphoethanolamine (n-C12:0) transporter via facilitated diffusion (periplasm)
   2-Acyl-sn-glycero-3-phosphoethanolamine (n-C12:0) [periplasm] => 2-Acyl-sn-glycero-3-phosphoethanolamine (n-C12:0) [cytosol]

11. 2-Acyl-sn-glycero-3-phosphoethanolamine (n-C14:0) transporter via facilitated diffusion (periplasm)
   2-Acyl-sn-glycero-3-phosphoethanolamine (n-C14:0) [periplasm] => 2-Acyl-sn-glycero-3-phosphoethanolamine (n-C14:0) [cytosol]

12. 2-Acyl-sn-glycero-3-phosphoethanolamine (n-C14:1) transporter via facilitated diffusion (periplasm)
   2-Acyl-sn-glycero-3-phosphoethanolamine (n-C14:1) [periplasm] => 2-Acyl-sn-glycero-3-phosphoethanolamine (n-C14:1) [cytosol]

13. 2-Acyl-sn-glycero-3-phosphoethanolamine (n-C16:0) transporter via facilitated diffusion (periplasm)
   2-Acyl-sn-glycero-3-phosphoethanolamine (n-C16:0) [periplasm] => 2-Acyl-sn-glycero-3-phosphoethanolamine (n-C16:0) [cytosol]

14. 2-Acyl-sn-glycero-3-phosphoethanolamine (n-C18:0) transporter via facilitated diffusion (periplasm)
   2-Acyl-sn-glycero-3-phosphoethanolamine (n-C18:0) [periplasm] => 2-Acyl-sn-glycero-3-phosphoethanolamine (n-C18:0) [cytosol]

15. 2-Acyl-sn-glycero-3-phosphoglycerol (n-C12:0) transporter via facilitated diffusion (periplasm)
   2-Acyl-sn-glycero-3-phosphoglycerol (n-C12:0) [periplasm] => 2-Acyl-sn-glycero-3-phosphoglycerol (n-C12:0) [cytosol]

16. 2-Acyl-sn-glycero-3-phosphoglycerol (n-C14:0) transporter via facilitated diffusion (periplasm)
   2-Acyl-sn-glycero-3-phosphoglycerol (n-C14:0) [periplasm] => 2-Acyl-sn-glycero-3-phosphoglycerol (n-C14:0) [cytosol]

17. 2-Acyl-sn-glycero-3-phosphoglycerol (n-C14:1) transporter via facilitated diffusion (periplasm)
   2-Acyl-sn-glycero-3-phosphoglycerol (n-C14:1) [periplasm] => 2-Acyl-sn-glycero-3-phosphoglycerol (n-C14:1) [cytosol]

18. 2-Acyl-sn-glycero-3-phosphoglycerol (n-C16:0) transporter via facilitated diffusion (periplasm)
   2-Acyl-sn-glycero-3-phosphoglycerol (n-C16:0) [periplasm] => 2-Acyl-sn-glycero-3-phosphoglycerol (n-C16:0) [cytosol]

19. 2-Acyl-sn-glycero-3-phosphoglycerol (n-C16:1) transporter via facilitated diffusion (periplasm)
   2-Acyl-sn-glycero-3-phosphoglycerol (n-C16:1) [periplasm] => 2-Acyl-sn-glycero-3-phosphoglycerol (n-C16:1) [cytosol]

20. 2-Acyl-sn-glycero-3-phosphoglycerol (n-C18:0) transporter via facilitated diffusion (periplasm)
   2-Acyl-sn-glycero-3-phosphoglycerol (n-C18:0) [periplasm] => 2-Acyl-sn-glycero-3-phosphoglycerol (n-C18:0) [cytosol]

21. 2-Acyl-sn-glycero-3-phosphoglycerol (n-C18:1) transporter via facilitated diffusion (periplasm)
   2-Acyl-sn-glycero-3-phosphoglycerol (n-C18:1) [periplasm] => 2-Acyl-sn-glycero-3-phosphoglycerol (n-C18:1) [cytosol]

22. 2DHGLCNkt tpp
   H+ [periplasm] + 2-Dehydro-D-gluconate [periplasm] => H+ [cytosol] + 2-Dehydro-D-gluconate [cytosol]

23. 3-hydroxypropionate transport via proton symport (periplasm)
   3-Hydroxypropanoate [cytosol] + H+ [cytosol] => 3-Hydroxypropanoate [periplasm] + H+ [periplasm]

24. 4 hydroxyphenylacetate transport in via proton symport periplasm
   H+ [periplasm] + 4-Hydroxyphenylacetate [periplasm] => H+ [cytosol] + 4-Hydroxyphenylacetate [cytosol]

25. 5-Dehydro-D-gluconate transport via proton symport, reversible (periplasm)
   5-Dehydro-D-gluconate [periplasm] + H+ [periplasm] <=> 5-Dehydro-D-gluconate [cytosol] + H+ [cytosol]

26. Acetaldehyde reversible transport (periplasm)
   Acetaldehyde [periplasm] <=> Acetaldehyde [cytosol]
   Genes: none (spontaneous)

27. Acetate reversible transport via proton symport (periplasm)
   Acetate [periplasm] + H+ [periplasm] <=> Acetate [cytosol] + H+ [cytosol]

28. Adenine transport via proton symport (reversible) (periplasm)
   Adenine [periplasm] + H+ [periplasm] <=> Adenine [cytosol] + H+ [cytosol]
   Genes: WP_031490966.1 or WP_031491892.1 or WP_078928856.1

29. Adenosine transport in via proton symport (periplasm)
   Adenosine [periplasm] + H+ [periplasm] <=> Adenosine [cytosol] + H+ [cytosol]
   Genes: WP_078928042.1

30. L-alanine transport in via sodium symport (periplasm)
   L-Alanine [periplasm] + Sodium [periplasm] => L-Alanine [cytosol] + Sodium [cytosol]
   Genes: WP_078929306.1

31. Allantoin transport in via proton symport (periplasm)
   Allantoin [periplasm] + H+ [periplasm] <=> Allantoin [cytosol] + H+ [cytosol]

32. L-arabinose transport via proton symport (periplasm)
   L-Arabinose [periplasm] + H+ [periplasm] <=> L-Arabinose [cytosol] + H+ [cytosol]
   Genes: WP_078928268.1

33. L-asparagine reversible transport via proton symport (periplasm)
   L-Asparagine [periplasm] + H+ [periplasm] <=> L-Asparagine [cytosol] + H+ [cytosol]

34. L-asparate transport via proton symport (3 H) (periplasm)
   L-Aspartate [periplasm] + 3 H+ [periplasm] => L-Aspartate [cytosol] + 3 H+ [cytosol]
   Genes: WP_078929558.1

35. L-aspartate transport in via proton symport (periplasm)
   L-Aspartate [periplasm] + H+ [periplasm] => L-Aspartate [cytosol] + H+ [cytosol]
   Genes: WP_078928173.1

36. Butyrate transport via proton symport, reversible (periplasm)
   Butyrate (n-C4:0) [periplasm] + H+ [periplasm] <=> Butyrate (n-C4:0) [cytosol] + H+ [cytosol]

37. Cellobiose transport via PEPPyr PTS
   Phosphoenolpyruvate [cytosol] + Cellobiose [extracellular space] => Pyruvate [cytosol] + 6pgg c [cytosol]

38. Pyruvate reversible transport via proton symport (periplasm)
   H+ [periplasm] + Pyruvate [periplasm] <=> H+ [cytosol] + Pyruvate [cytosol]

39. L-Cysteinylglycine (Cys-Gly) transport via ABC system (periplasm)
   ATP [cytosol] + H2O [cytosol] + Cys-Gly [periplasm] => ADP [cytosol] + Cys-Gly [cytosol] + H+ [cytosol] + Phosphate [cytosol]

40. Chitobiose transport via PEP:Pyr PTS (periplasm)
   Phosphoenolpyruvate [cytosol] + N,N'-diacetylchitobiose [periplasm] => Diacetylchitobiose-6-phosphate [cytosol] + Pyruvate [cytosol]
   Genes: WP_078929221.1

41. CO2 transporter via diffusion (periplasm)
   CO2 [periplasm] <=> CO2 [cytosol]
   Genes: none (spontaneous)

42. Cytidine transport in via proton symport (periplasm)
   Cytidine [periplasm] + H+ [periplasm] <=> Cytidine [cytosol] + H+ [cytosol]
   Genes: WP_078928042.1

43. Deoxyadenosine transport in via proton symport (periplasm)
   Deoxyadenosine [periplasm] + H+ [periplasm] => Deoxyadenosine [cytosol] + H+ [cytosol]
   Genes: WP_078928042.1

44. M-diaminopimelic acid ABC transport (periplasm)
   ATP [cytosol] + H2O [cytosol] + Meso-2,6-Diaminoheptanedioate [periplasm] => Meso-2,6-Diaminoheptanedioate [cytosol] + ADP [cytosol] + H+ [cytosol] + Phosphate [cytosol]

45. Deoxycytidine transport in via proton symport (periplasm)
   Deoxycytidine [periplasm] + H+ [periplasm] => Deoxycytidine [cytosol] + H+ [cytosol]
   Genes: WP_078928042.1

46. Deoxyguanosine transport in via proton symport (periplasm)
   Deoxyguanosine [periplasm] + H+ [periplasm] => Deoxyguanosine [cytosol] + H+ [cytosol]
   Genes: WP_078928042.1

47. Dihydroxyacetone transport via facilitated diffusion (periplasm)
   Dihydroxyacetone [periplasm] <=> Dihydroxyacetone [cytosol]

48. Deoxyinosine transport in via proton symport (periplasm)
   Deoxyinosine [periplasm] + H+ [periplasm] => Deoxyinosine [cytosol] + H+ [cytosol]
   Genes: WP_078928042.1

49. Deoxyuridine transport in via proton symport (periplasm)
   Deoxyuridine [periplasm] + H+ [periplasm] => Deoxyuridine [cytosol] + H+ [cytosol]
   Genes: WP_078928042.1

50. Ethanol reversible transport via diffusion (periplasm)
   Ethanol [periplasm] <=> Ethanol [cytosol]
   Genes: none (spontaneous)

51. Formaldehyde transport via diffusion (periplasm)
   Formaldehyde [periplasm] <=> Formaldehyde [cytosol]
   Genes: none (spontaneous)

52. Iron (II) transport via ABC system (GTP) (periplasm)
   GTP [cytosol] + H2O [cytosol] + Fe2+ [periplasm] => Fe2+ [cytosol] + GDP [cytosol] + H+ [cytosol] + Phosphate [cytosol]
   Genes: WP_074942573.1

53. Iron (III) transport via ABC system (GTP) (periplasm)
   GTP [cytosol] + H2O [cytosol] + Fe3+ [periplasm] => Fe3+ [cytosol] + GDP [cytosol] + H+ [cytosol] + Phosphate [cytosol]
   Genes: WP_074942573.1

54. Enterochelin transport (secretion)
   Enterochelin [cytosol] + H+ [periplasm] => H+ [cytosol] + Enterochelin [periplasm]

55. Fumarate transport via proton symport (3 H) (periplasm)
   Fumarate [periplasm] + 3 H+ [periplasm] => Fumarate [cytosol] + 3 H+ [cytosol]
   Genes: WP_078929558.1

56. Succinate:fumarate antiporter (periplasm)
   Succinate [cytosol] + Fumarate [periplasm] <=> Fumarate [cytosol] + Succinate [periplasm]
   Genes: WP_078929558.1

57. Succintate transport via proton symport (3 H) (periplasm)
   3 H+ [periplasm] + Succinate [periplasm] => 3 H+ [cytosol] + Succinate [cytosol]
   Genes: WP_078929558.1

58. D-galactose transport via ABC system (periplasm), EC 3.6.3.17
   ATP [cytosol] + H2O [cytosol] + D-Galactose [periplasm] => ADP [cytosol] + D-Galactose [cytosol] + H+ [cytosol] + Phosphate [cytosol]
   Genes: WP_078929332.1 and WP_078929333.1 and WP_078929334.1 and WP_078929335.1

59. L-galactonate transport via proton symport (periplasm)
   L-Galactonate [periplasm] + H+ [periplasm] => L-Galactonate [cytosol] + H+ [cytosol]

60. D-galactarte transport via proton symport, reversible (periplasm)
   D-Galactarate [periplasm] + H+ [periplasm] <=> D-Galactarate [cytosol] + H+ [cytosol]

61. D-galactose transport in via proton symport (periplasm)
   D-Galactose [periplasm] + H+ [periplasm] => D-Galactose [cytosol] + H+ [cytosol]
   Genes: WP_078928268.1 or WP_078928855.1

62. Galactitol transport via PEP:Pyr PTS (periplasm)
   Phosphoenolpyruvate [cytosol] + Galactitol [periplasm] => Galactitol 1-phosphate [cytosol] + Pyruvate [cytosol]

63. D-galacturonate transport via proton symport, reversible (periplasm)
   D-Galacturonate [periplasm] + H+ [periplasm] <=> D-Galacturonate [cytosol] + H+ [cytosol]

64. D-gluconate transport via proton symport, reversible (periplasm)
   D-Gluconate [periplasm] + H+ [periplasm] <=> D-Gluconate [cytosol] + H+ [cytosol]
   Genes: WP_078928051.1

65. D-glucarate transport via proton symport, reversible (periplasm)
   D-Glucarate [periplasm] + H+ [periplasm] <=> D-Glucarate [cytosol] + H+ [cytosol]

66. D-glucose transport in via proton symport (periplasm)
   D-Glucose [periplasm] + H+ [periplasm] => D-Glucose [cytosol] + H+ [cytosol]
   Genes: WP_078928268.1 or WP_078928855.1

67. D-glucuronate transport via proton symport, reversible (periplasm)
   D-Glucuronate [periplasm] + H+ [periplasm] <=> D-Glucuronate [cytosol] + H+ [cytosol]

68. L-glutamine transport via ABC system (periplasm), EC 3.6.3.21
   ATP [cytosol] + H2O [cytosol] + L-Glutamine [periplasm] => ADP [cytosol] + L-Glutamine [cytosol] + H+ [cytosol] + Phosphate [cytosol]
   Genes: WP_078929104.1 and WP_078929174.1

69. 4-aminobutyrate/glutamate antiport (periplasm)
   4-Aminobutanoate [cytosol] + L-Glutamate [periplasm] <=> L-Glutamate [cytosol] + 4-Aminobutanoate [periplasm]

70. L-glutamate transport via proton symport, reversible (periplasm)
   L-Glutamate [periplasm] + H+ [periplasm] <=> L-Glutamate [cytosol] + H+ [cytosol]
   Genes: WP_078928173.1

71. Na+/glutamate symport (periplasm)
   L-Glutamate [periplasm] + Sodium [periplasm] => L-Glutamate [cytosol] + Sodium [cytosol]
   Genes: WP_078928274.1

72. Sn-Glycerol 2-phosphate transport via ABC system (periplasm)
   ATP [cytosol] + H2O [cytosol] + Glycerol 2-phosphate [periplasm] => ADP [cytosol] + Glycerol 2-phosphate [cytosol] + H+ [cytosol] + Phosphate [cytosol]

73. Glycolate transport via proton symport, reversible (periplasm)
   Glycolate [periplasm] + H+ [periplasm] <=> Glycolate [cytosol] + H+ [cytosol]

74. Glycerol transport via channel (periplasm)
   Glycerol [cytosol] <=> Glycerol [periplasm]
   Genes: none (spontaneous)

75. Glycine transport in via sodium symport (periplasm)
   Glycine [periplasm] + Sodium [periplasm] => Glycine [cytosol] + Sodium [cytosol]
   Genes: WP_078929306.1

76. Guanosine transport in via proton symport (periplasm)
   Guanosine [periplasm] + H+ [periplasm] => Guanosine [cytosol] + H+ [cytosol]
   Genes: WP_078928042.1

77. Guanine transport in via proton symport (periplasm)
   Guanine [periplasm] + H+ [periplasm] => Guanine [cytosol] + H+ [cytosol]
   Genes: WP_031491892.1

78. H2O transport via diffusion (periplasm)
   H2O [periplasm] <=> H2O [cytosol]
   Genes: none (spontaneous)

79. H2s transport (periplasm)
   Hydrogen sulfide [cytosol] => Hydrogen sulfide [periplasm]
   Genes: none (spontaneous)

80. Hydrogen transport diffusion (periplasm)
   H2 [periplasm] <=> H2 [cytosol]
   Genes: none (spontaneous)

81. L-histidine transport via ABC system (periplasm), EC 3.6.3.21
   ATP [cytosol] + H2O [cytosol] + L-Histidine [periplasm] => ADP [cytosol] + H+ [cytosol] + L-Histidine [cytosol] + Phosphate [cytosol]
   Genes: WP_078929104.1 and WP_078929174.1

82. Hypoxanthine transport (periplasm)
   Hypoxanthine [periplasm] <=> Hypoxanthine [cytosol]

83. ICITt kt
   H+ [periplasm] + Isocitrate [periplasm] <=> H+ [cytosol] + Isocitrate [cytosol]

84. L-isoleucine reversible transport via proton symport (periplasm)
   H+ [periplasm] + L-Isoleucine [periplasm] <=> H+ [cytosol] + L-Isoleucine [cytosol]

85. Indole transport via proton symport, irreversible (periplasm)
   H+ [cytosol] + Indole [cytosol] => H+ [periplasm] + Indole [periplasm]
   Genes: WP_078927718.1 or (WP_078927717.1 and WP_078927718.1) or (WP_078927717.1 and WP_078927718.1 and WP_078928858.1)

86. Na+/myo-inositol symporter (periplasm)
   Myo-Inositol [periplasm] + Sodium [periplasm] => Myo-Inositol [cytosol] + Sodium [cytosol]
   Genes: WP_078929127.1

87. Inosine transport in via proton symport (periplasm)
   H+ [periplasm] + Inosine [periplasm] <=> H+ [cytosol] + Inosine [cytosol]
   Genes: WP_078928042.1

88. KDO(2)-lipid IV A transport via ABC system (periplasm)
   ATP [cytosol] + H2O [cytosol] + KDO(2)-lipid IV(A) [cytosol] => ADP [cytosol] + H+ [cytosol] + Phosphate [cytosol] + KDO(2)-lipid IV(A) [periplasm]
   Genes: WP_078928426.1

89. L-alanyl-L-glutamate transport in via proton symport (periplasm)
   L-alanine-L-glutamate [periplasm] + H+ [periplasm] => L-alanine-L-glutamate [cytosol] + H+ [cytosol]

90. Lactose transport via proton symport (periplasm)
   H+ [periplasm] + Lactose [periplasm] <=> H+ [cytosol] + Lactose [cytosol]

91. L-lactate reversible transport via proton symport (periplasm)
   H+ [periplasm] + L-Lactate [periplasm] <=> H+ [cytosol] + L-Lactate [cytosol]

92. Malate transport via proton symport (3 H) (periplasm)
   3 H+ [periplasm] + L-Malate [periplasm] => 3 H+ [cytosol] + L-Malate [cytosol]
   Genes: WP_078929558.1

93. Maltose transport via ABC system (periplasm), EC 3.6.3.19
   ATP [cytosol] + H2O [cytosol] + Maltose [periplasm] => ADP [cytosol] + H+ [cytosol] + Maltose [cytosol] + Phosphate [cytosol]
   Genes: WP_078929177.1 and WP_078929178.1 and WP_078929179.1 and WP_078929193.1

94. Maltohexaose transport via ABC system (periplasm)
   ATP [cytosol] + H2O [cytosol] + Maltohexaose [periplasm] => ADP [cytosol] + H+ [cytosol] + Maltohexaose [cytosol] + Phosphate [cytosol]
   Genes: WP_078929177.1 and WP_078929178.1 and WP_078929179.1 and WP_078929193.1

95. Maltopentaose transport via ABC system (periplasm)
   ATP [cytosol] + H2O [cytosol] + Maltopentaose [periplasm] => ADP [cytosol] + H+ [cytosol] + Maltopentaose [cytosol] + Phosphate [cytosol]
   Genes: WP_078929177.1 and WP_078929178.1 and WP_078929179.1 and WP_078929193.1

96. Maltotriose transport via ABC system (periplasm), EC 3.6.3
   ATP [cytosol] + H2O [cytosol] + Maltotriose [periplasm] => ADP [cytosol] + H+ [cytosol] + Maltotriose [cytosol] + Phosphate [cytosol]
   Genes: WP_078929177.1 and WP_078929178.1 and WP_078929179.1 and WP_078929193.1

97. Maltotetraose transport via ABC system (periplasm), EC 3.6.3
   ATP [cytosol] + H2O [cytosol] + Maltotetraose [periplasm] => ADP [cytosol] + H+ [cytosol] + Maltotetraose [cytosol] + Phosphate [cytosol]
   Genes: WP_078929177.1 and WP_078929178.1 and WP_078929179.1 and WP_078929193.1

98. Melibiose transport in via symport (periplasm)
   H+ [periplasm] + Melibiose [periplasm] => H+ [cytosol] + Melibiose [cytosol]

99. Methanol reversible transport via diffusion (periplasm)
   Methanol [periplasm] <=> Methanol [cytosol]
   Genes: none (spontaneous)

100. L-methionine transport via ABC system (periplasm)
   ATP [cytosol] + H2O [cytosol] + L-Methionine [periplasm] => ADP [cytosol] + H+ [cytosol] + L-Methionine [cytosol] + Phosphate [cytosol]
   Genes: (WP_078928960.1 and WP_078929395.1) or (WP_078928103.1 and WP_078928960.1 and WP_078928962.1) or (WP_078928960.1 and WP_078928962.1 and WP_078929395.1)

101. S-methylmethionine permease (periplasm)
   H+ [periplasm] + S-Methyl-L-methionine [periplasm] => H+ [cytosol] + S-Methyl-L-methionine [cytosol]

102. Nitrogen exchange, diffusion (periplasm)
   Nitrogen [periplasm] <=> Nitrogen [cytosol]

103. Nicotinic acid uptake (periplasm)
   Nicotinate [periplasm] => Nicotinate [cytosol]

104. NMN permease (periplasm)
   NMN [periplasm] => NMN [cytosol]
   Genes: WP_078928488.1

105. Nitrate transport in via proton symport (periplasm)
   H+ [periplasm] + Nitrate [periplasm] => H+ [cytosol] + Nitrate [cytosol]

106. Phosphatidate transport via ABC system (n-C12:0, periplasm)
   ATP [cytosol] + H2O [cytosol] + 1,2-didodecanoyl-sn-glycerol 3-phosphate [cytosol] => ADP [cytosol] + H+ [cytosol] + Phosphate [cytosol] + 1,2-didodecanoyl-sn-glycerol 3-phosphate [periplasm]
   Genes: WP_078928426.1

107. Phosphatidate transport via ABC system (n-C14:0, periplasm)
   ATP [cytosol] + H2O [cytosol] + 1,2-ditetradecanoyl-sn-glycerol 3-phosphate [cytosol] => ADP [cytosol] + H+ [cytosol] + Phosphate [cytosol] + 1,2-ditetradecanoyl-sn-glycerol 3-phosphate [periplasm]
   Genes: WP_078928426.1

108. Phosphatidate transport via ABC system (n-C14:1, periplasm)
   ATP [cytosol] + H2O [cytosol] + 1,2-ditetradec-7-enoyl-sn-glycerol 3-phosphate [cytosol] => ADP [cytosol] + H+ [cytosol] + Phosphate [cytosol] + 1,2-ditetradec-7-enoyl-sn-glycerol 3-phosphate [periplasm]
   Genes: WP_078928426.1

109. Phosphatidate transport via ABC system (n-C16:0, periplasm)
   ATP [cytosol] + H2O [cytosol] + 1,2-dihexadecanoyl-sn-glycerol 3-phosphate [cytosol] => ADP [cytosol] + H+ [cytosol] + Phosphate [cytosol] + 1,2-dihexadecanoyl-sn-glycerol 3-phosphate [periplasm]
   Genes: WP_078928426.1

110. Phosphatidate transport via ABC system (n-C16:1, periplasm)
   ATP [cytosol] + H2O [cytosol] + 1,2-dihexadec-9-enoyl-sn-glycerol 3-phosphate [cytosol] => ADP [cytosol] + H+ [cytosol] + Phosphate [cytosol] + 1,2-dihexadec-9-enoyl-sn-glycerol 3-phosphate [periplasm]
   Genes: WP_078928426.1

111. Phosphatidate transport via ABC system (n-C18:0, periplasm)
   ATP [cytosol] + H2O [cytosol] + 1,2-dioctadecanoyl-sn-glycerol 3-phosphate [cytosol] => ADP [cytosol] + H+ [cytosol] + Phosphate [cytosol] + 1,2-dioctadecanoyl-sn-glycerol 3-phosphate [periplasm]
   Genes: WP_078928426.1

112. Phosphatidate transport via ABC system (n-C18:1, periplasm)
   ATP [cytosol] + H2O [cytosol] + 1,2-dioctadec-11-enoyl-sn-glycerol 3-phosphate [cytosol] => ADP [cytosol] + H+ [cytosol] + Phosphate [cytosol] + 1,2-dioctadec-11-enoyl-sn-glycerol 3-phosphate [periplasm]
   Genes: WP_078928426.1

113. Phenylacetaldehyde reversible transport via proton symport (periplasm)
   H+ [periplasm] + Phenylacetaldehyde [periplasm] <=> H+ [cytosol] + Phenylacetaldehyde [cytosol]

114. Phosphatidylethanolamine transport via ABC system (n-C12:0, periplasm)
   ATP [cytosol] + H2O [cytosol] + Phosphatidylethanolamine (didodecanoyl, n-C12:0) [cytosol] => ADP [cytosol] + H+ [cytosol] + Phosphate [cytosol] + Phosphatidylethanolamine (didodecanoyl, n-C12:0) [periplasm]
   Genes: WP_078928426.1

115. Phosphatidylethanolamine transport via ABC system (n-C14:0, periplasm)
   ATP [cytosol] + H2O [cytosol] + Phosphatidylethanolamine (ditetradecanoyl, n-C14:0) [cytosol] => ADP [cytosol] + H+ [cytosol] + Phosphate [cytosol] + Phosphatidylethanolamine (ditetradecanoyl, n-C14:0) [periplasm]
   Genes: WP_078928426.1

116. Phosphatidylethanolamine transport via ABC system (n-C14:1, periplasm)
   ATP [cytosol] + H2O [cytosol] + Phosphatidylethanolamine (ditetradec-7-enoyl, n-C14:1) [cytosol] => ADP [cytosol] + H+ [cytosol] + Phosphate [cytosol] + Phosphatidylethanolamine (ditetradec-7-enoyl, n-C14:1) [periplasm]
   Genes: WP_078928426.1

117. Phosphatidylethanolamine transport via ABC system (n-C16:0, periplasm)
   ATP [cytosol] + H2O [cytosol] + Phosphatidylethanolamine (dihexadecanoyl, n-C16:0) [cytosol] => ADP [cytosol] + H+ [cytosol] + Phosphate [cytosol] + Phosphatidylethanolamine (dihexadecanoyl, n-C16:0) [periplasm]
   Genes: WP_078928426.1

118. Phosphatidylethanolamine transport via ABC system (n-C16:1, periplasm)
   ATP [cytosol] + H2O [cytosol] + Phosphatidylethanolamine (dihexadec-9enoyl, n-C16:1) [cytosol] => ADP [cytosol] + H+ [cytosol] + Phosphate [cytosol] + Phosphatidylethanolamine (dihexadec-9enoyl, n-C16:1) [periplasm]
   Genes: WP_078928426.1

119. Phosphatidylethanolamine transport via ABC system (n-C18:0, periplasm)
   ATP [cytosol] + H2O [cytosol] + Phosphatidylethanolamine (dioctadecanoyl, n-C18:0) [cytosol] => ADP [cytosol] + H+ [cytosol] + Phosphate [cytosol] + Phosphatidylethanolamine (dioctadecanoyl, n-C18:0) [periplasm]
   Genes: WP_078928426.1

120. Phosphatidylethanolamine transport via ABC system (n-C18:1, periplasm)
   ATP [cytosol] + H2O [cytosol] + Phosphatidylethanolamine (dioctadec-11-enoyl, n-C18:1) [cytosol] => ADP [cytosol] + H+ [cytosol] + Phosphate [cytosol] + Phosphatidylethanolamine (dioctadec-11-enoyl, n-C18:1) [periplasm]
   Genes: WP_078928426.1

121. Phosphatidylglycerol transport via ABC system (n-C12:0, periplasm)
   ATP [cytosol] + H2O [cytosol] + Phosphatidylglycerol (didodecanoyl, n-C12:0) [cytosol] => ADP [cytosol] + H+ [cytosol] + Phosphate [cytosol] + Phosphatidylglycerol (didodecanoyl, n-C12:0) [periplasm]
   Genes: WP_078928426.1

122. Phosphatidylglycerol transport via ABC system (n-C14:0, periplasm)
   ATP [cytosol] + H2O [cytosol] + Phosphatidylglycerol (ditetradecanoyl, n-C14:0) [cytosol] => ADP [cytosol] + H+ [cytosol] + Phosphate [cytosol] + Phosphatidylglycerol (ditetradecanoyl, n-C14:0) [periplasm]
   Genes: WP_078928426.1

123. Phosphatidylglycerol transport via ABC system (n-C14:1, periplasm)
   ATP [cytosol] + H2O [cytosol] + Phosphatidylglycerol (ditetradec-7-enoyl, n-C14:1) [cytosol] => ADP [cytosol] + H+ [cytosol] + Phosphate [cytosol] + Phosphatidylglycerol (ditetradec-7-enoyl, n-C14:1) [periplasm]
   Genes: WP_078928426.1

124. Phosphatidylglycerol transport via ABC system (n-C16:0, periplasm)
   ATP [cytosol] + H2O [cytosol] + Phosphatidylglycerol (dihexadecanoyl, n-C16:0) [cytosol] => ADP [cytosol] + H+ [cytosol] + Phosphate [cytosol] + Phosphatidylglycerol (dihexadecanoyl, n-C16:0) [periplasm]
   Genes: WP_078928426.1

125. Phosphatidylglycerol transport via ABC system (n-C16:1, periplasm)
   ATP [cytosol] + H2O [cytosol] + Phosphatidylglycerol (dihexadec-9-enoyl, n-C16:1) [cytosol] => ADP [cytosol] + H+ [cytosol] + Phosphate [cytosol] + Phosphatidylglycerol (dihexadec-9-enoyl, n-C16:1) [periplasm]
   Genes: WP_078928426.1

126. Phosphatidylglycerol transport via ABC system (n-C18:0, periplasm)
   ATP [cytosol] + H2O [cytosol] + Phosphatidylglycerol (dioctadecanoyl, n-C18:0) [cytosol] => ADP [cytosol] + H+ [cytosol] + Phosphate [cytosol] + Phosphatidylglycerol (dioctadecanoyl, n-C18:0) [periplasm]
   Genes: WP_078928426.1

127. Phosphatidylglycerol transport via ABC system (n-C18:1, periplasm)
   ATP [cytosol] + H2O [cytosol] + Phosphatidylglycerol (dioctadec-11-enoyl, n-C18:1) [cytosol] => ADP [cytosol] + H+ [cytosol] + Phosphate [cytosol] + Phosphatidylglycerol (dioctadec-11-enoyl, n-C18:1) [periplasm]
   Genes: WP_078928426.1

128. Phosphatidylglycerophosphate transport via ABC system (n-C12:0, periplasm)
   ATP [cytosol] + H2O [cytosol] + Phosphatidylglycerophosphate (didodecanoyl, n-C12:0) [cytosol] => ADP [cytosol] + H+ [cytosol] + Phosphate [cytosol] + Phosphatidylglycerophosphate (didodecanoyl, n-C12:0) [periplasm]
   Genes: WP_078928426.1

129. Phosphatidylglycerophosphate transport via ABC system (n-C14:0, periplasm)
   ATP [cytosol] + H2O [cytosol] + Phosphatidylglycerophosphate (ditetradecanoyl, n-C14:0) [cytosol] => ADP [cytosol] + H+ [cytosol] + Phosphate [cytosol] + Phosphatidylglycerophosphate (ditetradecanoyl, n-C14:0) [periplasm]
   Genes: WP_078928426.1

130. Phosphatidylglycerophosphate transport via ABC system (n-C14:1, periplasm)
   ATP [cytosol] + H2O [cytosol] + Phosphatidylglycerophosphate (ditetradec-7-enoyl, n-C14:1) [cytosol] => ADP [cytosol] + H+ [cytosol] + Phosphate [cytosol] + Phosphatidylglycerophosphate (ditetradec-7-enoyl, n-C14:1) [periplasm]
   Genes: WP_078928426.1

131. Phosphatidylglycerophosphate transport via ABC system (n-C16:0, periplasm)
   ATP [cytosol] + H2O [cytosol] + Phosphatidylglycerophosphate (dihexadecanoyl, n-C16:0) [cytosol] => ADP [cytosol] + H+ [cytosol] + Phosphate [cytosol] + Phosphatidylglycerophosphate (dihexadecanoyl, n-C16:0) [periplasm]
   Genes: WP_078928426.1

132. Phosphatidylglycerophosphate transport via ABC system (n-C16:1, periplasm)
   ATP [cytosol] + H2O [cytosol] + Phosphatidylglycerophosphate (dihexadec-9-enoyl, n-C16:1) [cytosol] => ADP [cytosol] + H+ [cytosol] + Phosphate [cytosol] + Phosphatidylglycerophosphate (dihexadec-9-enoyl, n-C16:1) [periplasm]
   Genes: WP_078928426.1

133. Phosphatidylglycerophosphate transport via ABC system (n-C18:0, periplasm)
   ATP [cytosol] + H2O [cytosol] + Phosphatidylglycerophosphate (dioctadecanoyl, n-C18:0) [cytosol] => ADP [cytosol] + H+ [cytosol] + Phosphate [cytosol] + Phosphatidylglycerophosphate (dioctadecanoyl, n-C18:0) [periplasm]
   Genes: WP_078928426.1

134. Phosphatidylglycerophosphate transport via ABC system (n-C18:1, periplasm)
   ATP [cytosol] + H2O [cytosol] + Phosphatidylglycerophosphate (dioctadec-11-enoyl, n-C18:1) [cytosol] => ADP [cytosol] + H+ [cytosol] + Phosphate [cytosol] + Phosphatidylglycerophosphate (dioctadec-11-enoyl, n-C18:1) [periplasm]
   Genes: WP_078928426.1

135. L-phenylalanine reversible transport via proton symport (periplasm)
   H+ [periplasm] + L-Phenylalanine [periplasm] <=> H+ [cytosol] + L-Phenylalanine [cytosol]

136. Pantothenate sodium symporter (periplasm)
   Sodium [periplasm] + (R)-Pantothenate [periplasm] => Sodium [cytosol] + (R)-Pantothenate [cytosol]
   Genes: WP_078927908.1

137. Propanal transport via channel (periplasm)
   Propanal [cytosol] <=> Propanal [periplasm]

138. Na+/Propionate symporter (periplasm)
   Sodium [periplasm] + Propionate (n-C3:0) [periplasm] => Sodium [cytosol] + Propionate (n-C3:0) [cytosol]
   Genes: WP_078929092.1

139. L-Prolinylglycine (Pro-Gly) transport via ABC system (periplasm)
   ATP [cytosol] + H2O [cytosol] + L-Prolinylglycine [periplasm] => ADP [cytosol] + H+ [cytosol] + Phosphate [cytosol] + L-Prolinylglycine [cytosol]

140. Na+/Proline-L symporter (periplasm)
   Sodium [periplasm] + L-Proline [periplasm] => Sodium [cytosol] + L-Proline [cytosol]
   Genes: WP_078929092.1

141. Putrescine transport via ABC system (periplasm), EC 3.6.3.31
   ATP [cytosol] + H2O [cytosol] + Putrescine [periplasm] => ADP [cytosol] + H+ [cytosol] + Phosphate [cytosol] + Putrescine [cytosol]
   Genes: WP_078929205.1 and WP_078929544.1 and WP_078929545.1 and WP_078929549.1

142. Pyridoxamine import
   Pyridoxamine [periplasm] => Pyridoxamine [cytosol]

143. Pyridoxine import
   Pyridoxine [periplasm] => Pyridoxine [cytosol]

144. D-ribose transport via ABC system (periplasm), EC 3.6.3.17
   ATP [cytosol] + H2O [cytosol] + D-Ribose [periplasm] => ADP [cytosol] + H+ [cytosol] + Phosphate [cytosol] + D-Ribose [cytosol]
   Genes: WP_078927812.1 or (WP_078929332.1 and WP_078929333.1 and WP_078929334.1) or (WP_031492042.1 and WP_078927808.1 and WP_078928109.1 and WP_078928110.1) or (WP_078927693.1 and WP_078927808.1 and WP_078927811.1 and WP_078928109.1) or (WP_078929332.1 and WP_078929333.1 and WP_078929334.1 and WP_078929335.1)

145. L-serine reversible transport via proton symport (periplasm)
   H+ [periplasm] + L-Serine [periplasm] <=> H+ [cytosol] + L-Serine [cytosol]
   Genes: WP_078928211.1

146. L-serine via sodium symport (periplasm)
   Sodium [periplasm] + L-Serine [periplasm] => Sodium [cytosol] + L-Serine [cytosol]
   Genes: WP_078929360.1

147. D-tartrate transport via proton symport (3 H) (periplasm)
   3 H+ [periplasm] + D-tartrate [periplasm] => 3 H+ [cytosol] + D-tartrate [cytosol]
   Genes: WP_078929558.1

148. Thymidine transport in via proton symport (periplasm)
   H+ [periplasm] + Thymidine [periplasm] <=> H+ [cytosol] + Thymidine [cytosol]
   Genes: WP_078928042.1

149. L-threonine  via sodium symport (periplasm)
   Sodium [periplasm] + L-Threonine [periplasm] => Sodium [cytosol] + L-Threonine [cytosol]
   Genes: WP_078929360.1

150. Toluene transport via diffusion
   Toluene [periplasm] <=> Toluene [cytosol]

151. Urea transport via facilitate diffusion (periplasm)
   Urea [periplasm] <=> Urea [cytosol]

152. Uridine transport in via proton symport (periplasm)
   H+ [periplasm] + Uridine [periplasm] <=> H+ [cytosol] + Uridine [cytosol]
   Genes: WP_078928042.1

153. L-valine reversible transport via proton symport (periplasm)
   H+ [periplasm] + L-Valine [periplasm] <=> H+ [cytosol] + L-Valine [cytosol]

154. Xanthine transport in via proton symport (periplasm)
   H+ [periplasm] + Xanthine [periplasm] => H+ [cytosol] + Xanthine [cytosol]
   Genes: WP_031491892.1

155. Xanthosine transport via proton symport (periplasm)
   H+ [periplasm] + Xanthosine [periplasm] <=> H+ [cytosol] + Xanthosine [cytosol]
   Genes: WP_078928042.1

156. D-xylose transport via ABC system (periplasm)
   ATP [cytosol] + H2O [cytosol] + D-Xylose [periplasm] => ADP [cytosol] + H+ [cytosol] + Phosphate [cytosol] + D-Xylose [cytosol]
   Genes: (WP_078928871.1 and WP_078928872.1 and WP_078928873.1) or (WP_078928871.1 and WP_078928872.1 and WP_078929237.1)

157. D-xylose transport in via proton symport (periplasm)
   H+ [periplasm] + D-Xylose [periplasm] => H+ [cytosol] + D-Xylose [cytosol]
   Genes: WP_078928268.1

158. L-xylulose transport in via proton symport (periplasm)
   H+ [periplasm] + L-Xylulose [periplasm] => H+ [cytosol] + L-Xylulose [cytosol]
   Genes: WP_078928231.1 and WP_078928232.1 and WP_078928233.1

159. L-arginine transport via ABC system (periplasm), EC 3.6.3.21
   ATP [cytosol] + H2O [cytosol] + L-Arginine [periplasm] => ADP [cytosol] + L-Arginine [cytosol] + H+ [cytosol] + Phosphate [cytosol]
   Genes: WP_078929104.1 and WP_078929174.1

160. Arginine/ornithine antiporter (periplasm)
   Ornithine [cytosol] + L-Arginine [periplasm] <=> L-Arginine [cytosol] + Ornithine [periplasm]

161. L-arginine transport out via proton antiport (cytoplasm to periplasm)
   L-Arginine [cytosol] + H+ [periplasm] => H+ [cytosol] + L-Arginine [periplasm]
   Genes: WP_078928182.1

162. D-arabinose transport via proton symport (periplasm)
   H+ [periplasm] + D Arabinose [periplasm] => H+ [cytosol] + D Arabinose [cytosol]
   Genes: WP_078928268.1

163. D-arabinose transport via proton antiport (periplasm)
   H+ [periplasm] + D Arabinose [cytosol] => H+ [cytosol] + D Arabinose [periplasm]
   Genes: WP_078929285.1

164. L-lysine transport via ABC system (periplasm), EC 3.6.3.21
   ATP [cytosol] + H2O [cytosol] + L-Lysine [periplasm] => ADP [cytosol] + H+ [cytosol] + L-Lysine [cytosol] + Phosphate [cytosol]
   Genes: WP_078929104.1 and WP_078929174.1

165. L-lysine transport out via proton antiport (cytoplasm to periplasm)
   L-Lysine [cytosol] + H+ [periplasm] => H+ [cytosol] + L-Lysine [periplasm]
   Genes: WP_078928182.1